Bacillus_subtilis_subsp._subtilis_str._168_SEED_model (yw595/SEED): Methylcitrate cycle
Organism: Bacillus subtilis subsp. subtilis str. 168
6 reactions and 5 genes.

1. (2S,3R)-3-Hydroxybutane-1,2,3-tricarboxylate hydro-lyase (rxn03061), EC 4.2.1.99
   Methylisocitrate ⇌ H2O + cis-2-Methylaconitate  (cytosol)
   Genes: peg.1804

2. 2-Hydroxybutane-1,2,3-tricarboxylate hydro-lyase (rxn03060), EC 4.2.1.79
   2-Methylcitrate ⇌ H2O + cis-2-Methylaconitate  (cytosol)
   Genes: peg.2417

3. Propanoate:CoA ligase (AMP-forming) (rxn00986), EC 6.2.1.1
   PPi + Propionyladenylate → ATP + H+ + Propionate  (cytosol)
   Genes: peg.2971

4. (2S,3R)-3-Hydroxybutane-1,2,3-tricarboxylate pyruvate-lyase (rxn00289), EC 4.1.3.30
   Methylisocitrate ⇌ Pyruvate + Succinate  (cytosol)
   Genes: peg.2416

5. Propinol adenylate:CoA ligase (AMP-forming) (rxn00675), EC 6.2.1.1
   CoA + Propionyladenylate → AMP + Propionyl-CoA  (cytosol)
   Genes: peg.2971

6. 2-Methylcitrate oxaloacetate-lyase (rxn00679), EC 4.1.3.31
   H2O + Oxaloacetate + Propionyl-CoA → CoA + H+ + 2-Methylcitrate  (cytosol)
   Genes: peg.2418

Genes: peg.1804, peg.2971, peg.2416, peg.2417, peg.2418